A KEGG organism pathway
Organism: Burkholderia plantarii PG1 (Prokaryotes > Bacteria > Betaproteobacteria > Burkholderia)
Derived from the reference map by orthology, which does not show that the pathway is active here.

Reaction sequence 1:
(1) Phosphoenolpyruvate + D-Erythrose 4-phosphate => 2-Dehydro-3-deoxy-D-arabino-heptonate 7-phosphate. Phosphoenolpyruvate + D-Erythrose 4-phosphate + H2O <=> 2-Dehydro-3-deoxy-D-arabino-heptonate 7-phosphate + Orthophosphate (R01826, EC 2.5.1.54). Catalysed by 3-deoxy-7-phosphoheptulonate synthase: aroG1 (BGL_1c06070), aroG2 (BGL_1c07990), BGL_2c14230.
(2) 2-Dehydro-3-deoxy-D-arabino-heptonate 7-phosphate => 3-Dehydroquinate. 2-Dehydro-3-deoxy-D-arabino-heptonate 7-phosphate <=> 3-Dehydroquinate + Orthophosphate (R03083, EC 4.2.3.4). Catalysed by 3-dehydroquinate synthase: aroB (BGL_1c02980).
(3) 3-Dehydroquinate <=> 3-Dehydroshikimate. 3-Dehydroquinate <=> 3-Dehydroshikimate + H2O (R03084, EC 4.2.1.10). Catalysed by 3-dehydroquinate dehydratase II: aroD (BGL_1c04930), aroQ1 (BGL_2c04780), aroQ2 (BGL_2c19520).
(4) 3-Dehydroshikimate <=> Shikimate. Shikimate + NADP+ <=> 3-Dehydroshikimate + NADPH + H+ (R02413, EC 1.1.1.25). Catalysed by shikimate dehydrogenase: aroE (BGL_1c04990), aroE3 (BGL_2c19530).
(5) Shikimate => Shikimate 3-phosphate. ATP + Shikimate <=> ADP + Shikimate 3-phosphate (R02412, EC 2.7.1.71). Catalysed by shikimate kinase: aroK1 (BGL_1c02970), aroK2 (BGL_1c08040).
(6) Shikimate 3-phosphate <=> 5-O-(1-Carboxyvinyl)-3-phosphoshikimate. Phosphoenolpyruvate + Shikimate 3-phosphate <=> Orthophosphate + 5-O-(1-Carboxyvinyl)-3-phosphoshikimate (R03460, EC 2.5.1.19). Catalysed by 3-phosphoshikimate 1-carboxyvinyltransferase: aroA1 (BGL_1c09130), aroA2 (BGL_1c31570), aroA1 (BGL_2c15870), aroA2 (BGL_2c17490), aroA3 (BGL_2c22610), aroA4 (BGL_2c22620).
(7) 5-O-(1-Carboxyvinyl)-3-phosphoshikimate => Chorismate. 5-O-(1-Carboxyvinyl)-3-phosphoshikimate <=> Chorismate + Orthophosphate (R01714, EC 4.2.3.5). Catalysed by chorismate synthase: aroC (BGL_1c15580).

Reaction sequence 2:
(1) Chorismate => Anthranilate. Chorismate + Ammonia <=> Anthranilate + Pyruvate + H2O (R00985, EC 4.1.3.27). Catalysed by anthranilate synthase component I: trpE (BGL_1c04230), trpE (BGL_2c14250); anthranilate synthase component II: trpG (BGL_1c04080), pabA (BGL_1c14510), trpG (BGL_2c14260). Alternatively: Chorismate + L-Glutamine <=> Anthranilate + Pyruvate + L-Glutamate (R00986, EC 4.1.3.27). Catalysed by anthranilate synthase component I: trpE; anthranilate synthase component II: trpG, pabA.
(2) Anthranilate <=> N-(5-Phospho-D-ribosyl)anthranilate. N-(5-Phospho-D-ribosyl)anthranilate + Diphosphate <=> Anthranilate + 5-Phospho-alpha-D-ribose 1-diphosphate (R01073, EC 2.4.2.18). Catalysed by anthranilate phosphoribosyltransferase: trpD (BGL_1c04070).
(3) N-(5-Phospho-D-ribosyl)anthranilate <=> 1-(2-Carboxyphenylamino)-1-deoxy-D-ribulose 5-phosphate (R03509, EC 5.3.1.24). Catalysed by phosphoribosylanthranilate isomerase: trpF (BGL_2c18030).
(4) 1-(2-Carboxyphenylamino)-1-deoxy-D-ribulose 5-phosphate <=> Indoleglycerol phosphate. 1-(2-Carboxyphenylamino)-1-deoxy-D-ribulose 5-phosphate <=> Indoleglycerol phosphate + CO2 + H2O (R03508, EC 4.1.1.48). Catalysed by indole-3-glycerol phosphate synthase: trpC (BGL_1c04060).
(5) Indoleglycerol phosphate <=> L-Tryptophan. L-Serine + Indoleglycerol phosphate <=> L-Tryptophan + D-Glyceraldehyde 3-phosphate + H2O (R02722, EC 4.2.1.20). Catalysed by tryptophan synthase alpha chain: trpA (BGL_2c18000); tryptophan synthase beta chain: trpB (BGL_2c18020).

Reaction sequence 3:
(1) Chorismate <=> Prephenate (R01715, EC 5.4.99.5). Catalysed by chorismate mutase: aroH (BGL_1c08730); chorismate mutase / prephenate dehydratase: BGL_1c08020, pheA (BGL_1c09110).
(2) Prephenate => Phenylpyruvate. Prephenate <=> Phenylpyruvate + H2O + CO2 (R01373, EC 4.2.1.51, 4.2.1.91). Catalysed by cyclohexadienyl dehydratase: pheC (BGL_1c00750); chorismate mutase / prephenate dehydratase: BGL_1c08020, pheA.
(3) Phenylpyruvate <=> L-Phenylalanine. L-Phenylalanine + 2-Oxoglutarate <=> Phenylpyruvate + L-Glutamate (R00694, EC 2.6.1.57, 2.6.1.9). Catalysed by histidinol-phosphate aminotransferase: hisC1 (BGL_1c03260), hisC2 (BGL_1c31590), hisC3 (BGL_1c33050), hisC (BGL_2c20570); aromatic-amino-acid transaminase: tyrB (BGL_2c12810).

Reaction sequence 4:
(1) Chorismate <=> Prephenate. Reaction R01715 (aroH, BGL_1c08020, pheA), as in step 1 of reaction sequence 3.
(2) Prephenate <=> 3-(4-Hydroxyphenyl)pyruvate. Prephenate + NAD+ <=> 3-(4-Hydroxyphenyl)pyruvate + CO2 + NADH + H+ (R01728, EC 1.3.1.12). Catalysed by prephenate dehydrogenase: tyrA (BGL_1c09120).
(3) 3-(4-Hydroxyphenyl)pyruvate <=> L-Tyrosine. L-Tyrosine + 2-Oxoglutarate <=> 3-(4-Hydroxyphenyl)pyruvate + L-Glutamate (R00734, EC 2.6.1.57, 2.6.1.9). Catalysed by histidinol-phosphate aminotransferase: hisC1, hisC2, hisC3, hisC; aromatic-amino-acid transaminase: tyrB.

Further reactions:
  Prephenate => L-Arogenate. Oxaloacetate + L-Arogenate <=> L-Aspartate + Prephenate (R01731, EC 2.6.1.57). Catalysed by aromatic-amino-acid transaminase: tyrB.
  L-Arogenate => L-Phenylalanine. L-Arogenate <=> L-Phenylalanine + H2O + CO2 (R00691, EC 4.2.1.51, 4.2.1.91). Catalysed by cyclohexadienyl dehydratase: pheC; chorismate mutase / prephenate dehydratase: BGL_1c08020, pheA.
  3-Dehydroshikimate => 3,4-Dihydroxybenzoate. 3-Dehydroshikimate <=> 3,4-Dihydroxybenzoate + H2O (R01627, EC 4.2.1.118). Catalysed by 3-dehydroshikimate dehydratase: hpd1 (BGL_2c04770).
  Shikimate <=> 3-Dehydroshikimate. Shikimate + NAD+ <=> 3-Dehydroshikimate + NADH + H+ (R06847, EC 1.1.1.24). Catalysed by quinate/shikimate dehydrogenase (NAD+): aroE2 (BGL_2c04790).
  Indoleglycerol phosphate <=> Indole. Indoleglycerol phosphate <=> Indole + D-Glyceraldehyde 3-phosphate (R02340, EC 4.2.1.20). Catalysed by tryptophan synthase alpha chain: trpA; tryptophan synthase beta chain: trpB.
  Indole => L-Tryptophan. L-Serine + Indole <=> L-Tryptophan + H2O (R00674, EC 4.2.1.20). Catalysed by tryptophan synthase alpha chain: trpA; tryptophan synthase beta chain: trpB.
  L-Phenylalanine => L-Tyrosine. Tetrahydrobiopterin + L-Phenylalanine + Oxygen <=> Dihydrobiopterin + L-Tyrosine + H2O (R01795, EC 1.14.16.1). Catalysed by phenylalanine-4-hydroxylase: phhA (BGL_1c00500).
  Quinate <=> 3-Dehydroquinate. Quinate + NAD+ <=> 3-Dehydroquinate + NADH + H+ (R01872, EC 1.1.1.24). Catalysed by quinate/shikimate dehydrogenase (NAD+): aroE2.

The pathway described above: Phenylalanine, tyrosine and tryptophan biosynthesis - Burkholderia plantarii PG1
KEGG pathway bgp00400
Class: Metabolism > Amino acid metabolism

Modules complete in this genome:
  Shikimate pathway, phosphoenolpyruvate + erythrose-4P => chorismate (M00022)
  Tryptophan biosynthesis, chorismate => tryptophan (M00023)
  Phenylalanine biosynthesis, chorismate => phenylpyruvate => phenylalanine (M00024)
  Tyrosine biosynthesis, chorismate => HPP => tyrosine (M00025)
